Carnobacterium_maltaromaticum_S41_bc36_testmultiplegenomes (TheMEMOLab/SalmonMicrobialGenomeAtlas_SMGA): biotin biosynthesis I
Organism: Carnobacterium maltaromaticum
6 reactions and 4 genes.
The model file names no subsystems; reactions are grouped by the subsystem or pathway that their identifiers have in BiGG, VMH, KEGG or MetaCyc, so a group may be only a fragment of its pathway.

- H+ + NADPH + 3-Ketopimeloyl-ACP-methyl-esters <=> NADP+ + 3-hydroxypimeloyl-ACP-methyl-esters in the cytosol. 3 oxo pimeloyl acp methyl ester reductase (EC 1.1.1.100), encoded by Carnobacterium_maltaromaticum_S41_bc36__testmultiplegenomes.RAST.CDS.2316.
- 3-hydroxypimeloyl-ACP-methyl-esters => H2O + Enoylpimeloyl-ACP-methyl-esters in the cytosol. RXN 11481c (EC 4.2.1.59), encoded by Carnobacterium_maltaromaticum_S41_bc36__testmultiplegenomes.RAST.CDS.2313.
- Malonyl-[acyl-carrier protein] + Malonyl-acp-methyl-ester <=> CO2 + ACP + 3-Ketoglutaryl-ACP-methyl-ester in the cytosol. 3 oxo glutaryl acp methyl ester synthase, encoded by Carnobacterium_maltaromaticum_S41_bc36__testmultiplegenomes.RAST.CDS.2315.
- H+ + NADPH + 3-Ketoglutaryl-ACP-methyl-ester <=> NADP+ + 3-Hydroxyglutaryl-ACP-methyl-ester in the cytosol. 3 oxo glutaryl acp methyl ester reductase (EC 1.1.1.100), encoded by Carnobacterium_maltaromaticum_S41_bc36__testmultiplegenomes.RAST.CDS.2316.
- 3-Hydroxyglutaryl-ACP-methyl-ester => H2O + Enoylglutaryl-ACP-methyl-esters in the cytosol. RXN 11477c (EC 4.2.1.59), encoded by Carnobacterium_maltaromaticum_S41_bc36__testmultiplegenomes.RAST.CDS.2313.
- H+ + NADPH + Enoylglutaryl-ACP-methyl-esters <=> NADP+ + Glutaryl-ACP-methyl-esters in the cytosol. RXN 11478c (EC 1.3.1.10), encoded by Carnobacterium_maltaromaticum_S41_bc36__testmultiplegenomes.RAST.CDS.2726.

Genes: Carnobacterium_maltaromaticum_S41_bc36__testmultiplegenomes.RAST.CDS.2316, Carnobacterium_maltaromaticum_S41_bc36__testmultiplegenomes.RAST.CDS.2313, Carnobacterium_maltaromaticum_S41_bc36__testmultiplegenomes.RAST.CDS.2726, Carnobacterium_maltaromaticum_S41_bc36__testmultiplegenomes.RAST.CDS.2315